UTI89 (PaulineGHG/aucomana): NAD salvage pathway II (PNC IV cycle)
Organism: an organism or community that the file does not name
4 reactions and 3 genes.

- NAD+ + H2O -> AMP + β-nicotinamide D-ribonucleotide + 2 H+ in the cytosol. NADH pyrophosphatase, encoded by UTI89_C3823.
- β-nicotinate D-ribonucleotide + ATP + H+ -> nicotinate adenine dinucleotide + diphosphate in the cytosol. nicotinate-nucleotide adenylyltransferase, encoded by UTI89_C0642.
- ATP + L-glutamine + nicotinate adenine dinucleotide + H2O -> H+ + L-glutamate + AMP + diphosphate + NAD+ in the cytosol. NH(3)-dependent NAD(+) synthetase, encoded by UTI89_C1934.
- nicotinate adenine dinucleotide + ammonium + ATP -> H+ + AMP + diphosphate + NAD+ in the cytosol. NH(3)-dependent NAD(+) synthetase, encoded by UTI89_C1934.